One subsystem of HepG2 (SysBioChalmers/EnzymeConstrained_humanModels), a genome-scale metabolic model of an organism or community that the file does not name: 112 reactions and 8 genes.

1. HMR_0161, EC 2.3.1.7
   CoA + O-butanoylcarnitine <-> butyryl-CoA + L-carnitine  (mitochondria)
   Genes: CRAT or CPT2

2. HMR_0160
   L-carnitine [cytosol] + O-butanoylcarnitine [mitochondria] <-> L-carnitine [mitochondria] + O-butanoylcarnitine [cytosol]
   Genes: SLC25A20

3. HMR_0162
   L-carnitine [mitochondria] + L-octanoylcarnitine [cytosol] <-> L-carnitine [cytosol] + L-octanoylcarnitine [mitochondria]
   Genes: SLC25A20

4. HMR_2596
   L-carnitine [cytosol] + O-propanoylcarnitine [mitochondria] <-> L-carnitine [mitochondria] + O-propanoylcarnitine [cytosol]
   Genes: SLC25A20 or SLC25A29

5. HMR_0163, EC 2.3.1.137
   CoA + L-octanoylcarnitine <-> L-carnitine + octanoyl-CoA  (mitochondria)
   Genes: CROT

6. HMR_2592
   L-carnitine [mitochondria] + O-acetylcarnitine [cytosol] -> L-carnitine [cytosol] + O-acetylcarnitine [mitochondria]
   Genes: SLC25A20 or SLC25A29

7. HMR 2603
   dodecanoylcarnitine [mitochondria] + L-carnitine [cytosol] <-> dodecanoylcarnitine [cytosol] + L-carnitine [mitochondria]
   Genes: SLC22A9 or SLC22A1 or SLC25A20 or SLC25A29 or SLC22A4

8. HMR_2593, EC 2.3.1.7
   CoA + O-acetylcarnitine <-> acetyl-CoA + L-carnitine  (mitochondria)
   Genes: CRAT or CPT2

9. HMR_2598, EC 2.3.1.7
   CoA + O-propanoylcarnitine <-> L-carnitine + propanoyl-CoA  (mitochondria)
   Genes: CRAT or CPT2

10. HMR_2600
   L-carnitine [mitochondria] + malonyl-carnitin [cytosol] -> L-carnitine [cytosol] + malonyl-carnitin [mitochondria]
   Genes: SLC22A9 or SLC22A1 or SLC25A20 or SLC25A29 or SLC22A4

11. HMR_2606
   L-carnitine [cytosol] + tridecanoylcarnitine [mitochondria] <-> L-carnitine [mitochondria] + tridecanoylcarnitine [cytosol]
   Genes: SLC22A9 or SLC22A1 or SLC25A20 or SLC25A29 or SLC22A4

12. HMR_2601, EC 2.3.1.7
   CoA + malonyl-carnitin <-> L-carnitine + malonyl-CoA  (mitochondria)
   Genes: CRAT or CPT2

13. Carnitine O-Acetyltransferase, EC 2.3.1.7
   CoA + dodecanoylcarnitine <-> lauroyl-CoA + L-carnitine  (mitochondria)
   Genes: CRAT or CPT2

14. HMR_2607, EC 2.3.1.7
   CoA + tridecanoylcarnitine <-> L-carnitine + tridecanoyl-CoA  (mitochondria)
   Genes: CRAT or CPT2

15. HMR 2609
   L-carnitine [cytosol] + tetradecanoylcarnitine [mitochondria] <-> L-carnitine [mitochondria] + tetradecanoylcarnitine [cytosol]
   Genes: SLC22A9 or SLC22A1 or SLC25A20 or SLC25A29 or SLC22A4

16. Carnitine O-Acetyltransferase, EC 2.3.1.7
   CoA + tetradecanoylcarnitine <-> L-carnitine + myristoyl-CoA  (mitochondria)
   Genes: CRAT or CPT2

17. HMR_2612
   L-carnitine [cytosol] + tetradecenoylcarnitine(5) [mitochondria] <-> L-carnitine [mitochondria] + tetradecenoylcarnitine(5) [cytosol]
   Genes: SLC22A9 or SLC22A1 or SLC25A20 or SLC25A29 or SLC22A4

18. Carnitine O-Acetyltransferase, EC 2.3.1.7
   (9E)-tetradecenoyl-CoA + L-carnitine <-> CoA + tetradecenoylcarnitine(5)  (mitochondria)
   Genes: CRAT or CPT2

19. HMR_2616
   L-carnitine [cytosol] + tetradecenoylcarnitine(7) [mitochondria] <-> L-carnitine [mitochondria] + tetradecenoylcarnitine(7) [cytosol]
   Genes: SLC22A9 or SLC22A1 or SLC25A20 or SLC25A29 or SLC22A4

20. HMR_2618, EC 2.3.1.7
   (7Z)-tetradecenoyl-CoA + L-carnitine <-> CoA + tetradecenoylcarnitine(7)  (mitochondria)
   Genes: CRAT or CPT2

21. HMR 2621
   L-carnitine [cytosol] + tetradecenoylcarnitine(9) [mitochondria] <-> L-carnitine [mitochondria] + tetradecenoylcarnitine(9) [cytosol]
   Genes: SLC22A9 or SLC22A1 or SLC25A20 or SLC25A29 or SLC22A4

22. Carnitine O-Acetyltransferase, EC 2.3.1.7
   5-tetradecenoyl-CoA + L-carnitine <-> CoA + tetradecenoylcarnitine(9)  (mitochondria)
   Genes: CRAT or CPT2

23. HMR 2624
   L-carnitine [cytosol] + pentadecanoylcarnitine [mitochondria] <-> L-carnitine [mitochondria] + pentadecanoylcarnitine [cytosol]
   Genes: SLC22A9 or SLC22A1 or SLC25A20 or SLC25A29 or SLC22A4

24. HMR_2625, EC 2.3.1.7
   CoA + pentadecanoylcarnitine <-> L-carnitine + pentadecanoyl-CoA  (mitochondria)
   Genes: CRAT or CPT2

25. HMR_2629
   L-carnitine [cytosol] + L-palmitoylcarnitine [mitochondria] <-> L-carnitine [mitochondria] + L-palmitoylcarnitine [cytosol]
   Genes: SLC22A9 or SLC22A1 or SLC25A20 or SLC25A29 or SLC22A4

26. HMR_2630, EC 2.3.1.7
   CoA + L-palmitoylcarnitine <-> L-carnitine + palmitoyl-CoA  (mitochondria)
   Genes: CRAT or CPT2

27. HMR 2634
   hexadecenoylcarnitine(9) [mitochondria] + L-carnitine [cytosol] <-> hexadecenoylcarnitine(9) [cytosol] + L-carnitine [mitochondria]
   Genes: SLC22A9 or SLC22A1 or SLC25A20 or SLC25A29 or SLC22A4

28. Carnitine O-Acetyltransferase, EC 2.3.1.7
   7-hexadecenoyl-CoA + L-carnitine <-> CoA + hexadecenoylcarnitine(9)  (mitochondria)
   Genes: CRAT or CPT2

29. HMR_2638
   L-carnitine [cytosol] + palmitoleoyl-carnitine [mitochondria] <-> L-carnitine [mitochondria] + palmitoleoyl-carnitine [cytosol]
   Genes: SLC22A9 or SLC22A1 or SLC25A20 or SLC25A29 or SLC22A4

30. HMR_2640, EC 2.3.1.7
   CoA + palmitoleoyl-carnitine <-> L-carnitine + palmitoleoyl-CoA  (mitochondria)
   Genes: CRAT or CPT2

31. HMR 2644
   heptadecanoylcarnitine [mitochondria] + L-carnitine [cytosol] <-> heptadecanoylcarnitine [cytosol] + L-carnitine [mitochondria]
   Genes: SLC22A9 or SLC22A1 or SLC25A20 or SLC25A29 or SLC22A4

32. HMR_2646, EC 2.3.1.7
   CoA + heptadecanoylcarnitine <-> heptadecanoyl-CoA + L-carnitine  (mitochondria)
   Genes: CRAT or CPT2

33. HMR 2649
   heptadecenoylcarnitine(7) [mitochondria] + L-carnitine [cytosol] <-> heptadecenoylcarnitine(7) [cytosol] + L-carnitine [mitochondria]
   Genes: SLC22A9 or SLC22A1 or SLC25A20 or SLC25A29 or SLC22A4

34. Carnitine O-Acetyltransferase, EC 2.3.1.7
   (10Z)-heptadecenoyl-CoA + L-carnitine <-> CoA + heptadecenoylcarnitine(7)  (mitochondria)
   Genes: CRAT or CPT2

35. HMR 2652
   heptadecenoylcarnitine(8) [mitochondria] + L-carnitine [cytosol] <-> heptadecenoylcarnitine(8) [cytosol] + L-carnitine [mitochondria]
   Genes: SLC22A9 or SLC22A1 or SLC25A20 or SLC25A29 or SLC22A4

36. Carnitine O-Acetyltransferase, EC 2.3.1.7
   9-heptadecenoyl-CoA + L-carnitine <-> CoA + heptadecenoylcarnitine(8)  (mitochondria)
   Genes: CRAT or CPT2

37. HMR_2655
   L-carnitine [cytosol] + stearoylcarnitine [mitochondria] <-> L-carnitine [mitochondria] + stearoylcarnitine [cytosol]
   Genes: SLC22A9 or SLC22A1 or SLC25A20 or SLC25A29 or SLC22A4

38. HMR_2656, EC 2.3.1.7
   CoA + stearoylcarnitine <-> L-carnitine + stearoyl-CoA  (mitochondria)
   Genes: CRAT or CPT2

39. HMR_2658
   L-carnitine [cytosol] + octadecenoylcarnitine(5) [mitochondria] <-> L-carnitine [mitochondria] + octadecenoylcarnitine(5) [cytosol]
   Genes: SLC22A9 or SLC22A1 or SLC25A20 or SLC25A29 or SLC22A4

40. Carnitine O-Acetyltransferase, EC 2.3.1.7
   (13Z)-octadecenoyl-CoA + L-carnitine <-> CoA + octadecenoylcarnitine(5)  (mitochondria)
   Genes: CRAT or CPT2

41. HMR 2661
   L-carnitine [cytosol] + octadecenoylcarnitine(7) [mitochondria] <-> L-carnitine [mitochondria] + octadecenoylcarnitine(7) [cytosol]
   Genes: SLC22A9 or SLC22A1 or SLC25A20 or SLC25A29 or SLC22A4

42. HMR_2662, EC 2.3.1.7
   CoA + octadecenoylcarnitine(7) <-> cis-vaccenoyl-CoA + L-carnitine  (mitochondria)
   Genes: CRAT or CPT2

43. HMR_2664
   L-carnitine [cytosol] + L-oleoylcarnitine [mitochondria] <-> L-carnitine [mitochondria] + L-oleoylcarnitine [cytosol]
   Genes: SLC22A9 or SLC22A1 or SLC25A20 or SLC25A29 or SLC22A4

44. HMR_2665, EC 2.3.1.7
   CoA + L-oleoylcarnitine <-> L-carnitine + oleoyl-CoA  (mitochondria)
   Genes: CRAT or CPT2

45. HMR 2667
   (9E)-octadecenoylcarnitine [cytosol] + L-carnitine [mitochondria] <-> (9E)-octadecenoylcarnitine [mitochondria] + L-carnitine [cytosol]
   Genes: SLC22A9 or SLC22A1 or SLC25A20 or SLC25A29 or SLC22A4

46. Carnitine O-Acetyltransferase, EC 2.3.1.7
   (9E)-octadecenoyl-CoA + L-carnitine <-> (9E)-octadecenoylcarnitine + CoA  (mitochondria)
   Genes: CRAT or CPT2

47. HMR 2670
   L-carnitine [cytosol] + octadecenoylcarnitine(11) [mitochondria] <-> L-carnitine [mitochondria] + octadecenoylcarnitine(11) [cytosol]
   Genes: SLC22A9 or SLC22A1 or SLC25A20 or SLC25A29 or SLC22A4

48. Carnitine O-Acetyltransferase, EC 2.3.1.7
   (7Z)-octadecenoyl-CoA + L-carnitine <-> CoA + octadecenoylcarnitine(11)  (mitochondria)
   Genes: CRAT or CPT2

49. HMR 2673
   (6Z,9Z)-octadecadienoylcarnitine [cytosol] + L-carnitine [mitochondria] <-> (6Z,9Z)-octadecadienoylcarnitine [mitochondria] + L-carnitine [cytosol]
   Genes: SLC22A9 or SLC22A1 or SLC25A20 or SLC25A29 or SLC22A4

50. HMR_2674, EC 2.3.1.7
   (6Z,9Z)-octadecadienoyl-CoA + L-carnitine <-> (6Z,9Z)-octadecadienoylcarnitine + CoA  (mitochondria)
   Genes: CRAT or CPT2

51. HMR 2676
   L-carnitine [cytosol] + nonadecanoylcarnitine [mitochondria] <-> L-carnitine [mitochondria] + nonadecanoylcarnitine [cytosol]
   Genes: SLC22A9 or SLC22A1 or SLC25A20 or SLC25A29 or SLC22A4

52. Carnitine O-Acetyltransferase, EC 2.3.1.7
   CoA + nonadecanoylcarnitine <-> L-carnitine + nonadecanoyl-CoA  (mitochondria)
   Genes: CRAT or CPT2

53. HMR 2679
   eicosanoylcarnitine [mitochondria] + L-carnitine [cytosol] <-> eicosanoylcarnitine [cytosol] + L-carnitine [mitochondria]
   Genes: SLC22A9 or SLC22A1 or SLC25A20 or SLC25A29 or SLC22A4

54. HMR_2680, EC 2.3.1.7
   CoA + eicosanoylcarnitine <-> eicosanoyl-CoA + L-carnitine  (mitochondria)
   Genes: CRAT or CPT2

55. HMR 2682
   eicosenoylcarnitine(7) [mitochondria] + L-carnitine [cytosol] <-> eicosenoylcarnitine(7) [cytosol] + L-carnitine [mitochondria]
   Genes: SLC22A9 or SLC22A1 or SLC25A20 or SLC25A29 or SLC22A4

56. Carnitine O-Acetyltransferase, EC 2.3.1.7
   (13Z)-eicosenoyl-CoA + L-carnitine <-> CoA + eicosenoylcarnitine(7)  (mitochondria)
   Genes: CRAT or CPT2

57. HMR 2685
   eicosenoylcarnitine(9) [mitochondria] + L-carnitine [cytosol] <-> eicosenoylcarnitine(9) [cytosol] + L-carnitine [mitochondria]
   Genes: SLC22A9 or SLC22A1 or SLC25A20 or SLC25A29 or SLC22A4

58. Carnitine O-Acetyltransferase, EC 2.3.1.7
   (11Z)-eicosenoyl-CoA + L-carnitine <-> CoA + eicosenoylcarnitine(9)  (mitochondria)
   Genes: CRAT or CPT2

59. HMR 2688
   eicosenoylcarnitine(11) [mitochondria] + L-carnitine [cytosol] <-> eicosenoylcarnitine(11) [cytosol] + L-carnitine [mitochondria]
   Genes: SLC22A9 or SLC22A1 or SLC25A20 or SLC25A29 or SLC22A4

60. Carnitine O-Acetyltransferase, EC 2.3.1.7
   9-eicosenoyl-CoA + L-carnitine <-> CoA + eicosenoylcarnitine(11)  (mitochondria)
   Genes: CRAT or CPT2

61. HMR 2691
   (8Z,11Z)-eicosadienoylcarnitine [cytosol] + L-carnitine [mitochondria] <-> (8Z,11Z)-eicosadienoylcarnitine [mitochondria] + L-carnitine [cytosol]
   Genes: SLC22A9 or SLC22A1 or SLC25A20 or SLC25A29 or SLC22A4

62. Carnitine O-Acetyltransferase, EC 2.3.1.7
   (8Z,11Z)-eicosadienoyl-CoA + L-carnitine <-> (8Z,11Z)-eicosadienoylcarnitine + CoA  (mitochondria)
   Genes: CRAT or CPT2

63. HMR 2695
   (5Z,8Z,11Z)-eicosatrienoylcarnitine [cytosol] + L-carnitine [mitochondria] <-> (5Z,8Z,11Z)-eicosatrienoylcarnitine [mitochondria] + L-carnitine [cytosol]
   Genes: SLC22A9 or SLC22A1 or SLC25A20 or SLC25A29 or SLC22A4

64. Carnitine O-Acetyltransferase, EC 2.3.1.7
   (5Z,8Z,11Z)-eicosatrienoyl-CoA + L-carnitine <-> (5Z,8Z,11Z)-eicosatrienoylcarnitine + CoA  (mitochondria)
   Genes: CRAT or CPT2

65. HMR 2700
   heneicosanoylcarnitine [mitochondria] + L-carnitine [cytosol] <-> heneicosanoylcarnitine [cytosol] + L-carnitine [mitochondria]
   Genes: SLC22A9 or SLC22A1 or SLC25A20 or SLC25A29 or SLC22A4

66. Carnitine O-Acetyltransferase, EC 2.3.1.7
   CoA + heneicosanoylcarnitine <-> heneicosanoyl-CoA + L-carnitine  (mitochondria)
   Genes: CRAT or CPT2

67. HMR 2703
   docosanoylcarnitine [mitochondria] + L-carnitine [cytosol] <-> docosanoylcarnitine [cytosol] + L-carnitine [mitochondria]
   Genes: SLC22A9 or SLC22A1 or SLC25A20 or SLC25A29 or SLC22A4

68. Carnitine O-Acetyltransferase, EC 2.3.1.7
   CoA + docosanoylcarnitine <-> docosanoyl-CoA + L-carnitine  (mitochondria)
   Genes: CRAT or CPT2

69. HMR 2706
   docosenoylcarnitine [mitochondria] + L-carnitine [cytosol] <-> docosenoylcarnitine [cytosol] + L-carnitine [mitochondria]
   Genes: SLC22A9 or SLC22A1 or SLC25A20 or SLC25A29 or SLC22A4

70. Carnitine O-Acetyltransferase, EC 2.3.1.7
   (13Z)-docosenoyl-CoA + L-carnitine <-> CoA + docosenoylcarnitine  (mitochondria)
   Genes: CRAT or CPT2

71. HMR 2709
   docosenoylcarnitine(11) [mitochondria] + L-carnitine [cytosol] <-> docosenoylcarnitine(11) [cytosol] + L-carnitine [mitochondria]
   Genes: SLC22A9 or SLC22A1 or SLC25A20 or SLC25A29 or SLC22A4

72. Carnitine O-Acetyltransferase, EC 2.3.1.7
   (11Z)-docosenoyl-CoA + L-carnitine <-> CoA + docosenoylcarnitine(11)  (mitochondria)
   Genes: CRAT or CPT2

73. HMR 2712
   L-carnitine [cytosol] + octadecatrienoylcarnitine [mitochondria] <-> L-carnitine [mitochondria] + octadecatrienoylcarnitine [cytosol]
   Genes: SLC22A9 or SLC22A1 or SLC25A20 or SLC25A29 or SLC22A4

74. Carnitine O-Acetyltransferase, EC 2.3.1.7
   CoA + octadecatrienoylcarnitine <-> L-carnitine + linolenoyl-CoA  (mitochondria)
   Genes: CRAT or CPT2

75. HMR 2715
   (6Z,9Z,12Z,15Z)-octadecatetraenoylcarnitine [cytosol] + L-carnitine [mitochondria] <-> (6Z,9Z,12Z,15Z)-octadecatetraenoylcarnitine [mitochondria] + L-carnitine [cytosol]
   Genes: SLC22A9 or SLC22A1 or SLC25A20 or SLC25A29 or SLC22A4

76. HMR_2716, EC 2.3.1.7
   (6Z,9Z,12Z,15Z)-octadecatetraenoyl-CoA + L-carnitine <-> (6Z,9Z,12Z,15Z)-octadecatetraenoylcarnitine + CoA  (mitochondria)
   Genes: CRAT or CPT2

77. HMR 2718
   (8Z,11Z,14Z,17Z)-eicosatetraenoylcarnitine [cytosol] + L-carnitine [mitochondria] <-> (8Z,11Z,14Z,17Z)-eicosatetraenoylcarnitine [mitochondria] + L-carnitine [cytosol]
   Genes: SLC22A9 or SLC22A1 or SLC25A20 or SLC25A29 or SLC22A4

78. HMR_2719, EC 2.3.1.7
   (8Z,11Z,14Z,17Z)-eicosatetraenoyl-CoA + L-carnitine <-> (8Z,11Z,14Z,17Z)-eicosatetraenoylcarnitine + CoA  (mitochondria)
   Genes: CRAT or CPT2

79. HMR 2722
   (5Z,8Z,11Z,14Z,17Z)-eicosapentaenoylcarnitine [cytosol] + L-carnitine [mitochondria] <-> (5Z,8Z,11Z,14Z,17Z)-eicosapentaenoylcarnitine [mitochondria] + L-carnitine [cytosol]
   Genes: SLC22A9 or SLC22A1 or SLC25A20 or SLC25A29 or SLC22A4

80. HMR_2724, EC 2.3.1.7
   (5Z,8Z,11Z,14Z,17Z)-eicosapentaenoyl-CoA + L-carnitine <-> (5Z,8Z,11Z,14Z,17Z)-eicosapentaenoylcarnitine + CoA  (mitochondria)
   Genes: CRAT or CPT2

81. HMR 2727
   (7Z,10Z,13Z,16Z,19Z)-docosapentaenoylcarnitine [cytosol] + L-carnitine [mitochondria] <-> (7Z,10Z,13Z,16Z,19Z)-docosapentaenoylcarnitine [mitochondria] + L-carnitine [cytosol]
   Genes: SLC22A9 or SLC22A1 or SLC25A20 or SLC25A29 or SLC22A4

82. HMR_2729, EC 2.3.1.7
   (7Z,10Z,13Z,16Z,19Z)-docosapentaenoyl-CoA + L-carnitine <-> (7Z,10Z,13Z,16Z,19Z)-docosapentaenoylcarnitine + CoA  (mitochondria)
   Genes: CRAT or CPT2

83. HMR 2731
   docosahexaenoylcarnitine [mitochondria] + L-carnitine [cytosol] <-> docosahexaenoylcarnitine [cytosol] + L-carnitine [mitochondria]
   Genes: SLC22A9 or SLC22A1 or SLC25A20 or SLC25A29 or SLC22A4

84. HMR_2732, EC 2.3.1.7
   (4Z,7Z,10Z,13Z,16Z,19Z)-docosahexaenoyl-CoA + L-carnitine <-> CoA + docosahexaenoylcarnitine  (mitochondria)
   Genes: CRAT or CPT2

85. HMR 2734
   (11Z,14Z,17Z)-eicosatrienoylcarnitine [cytosol] + L-carnitine [mitochondria] <-> (11Z,14Z,17Z)-eicosatrienoylcarnitine [mitochondria] + L-carnitine [cytosol]
   Genes: SLC22A9 or SLC22A1 or SLC25A20 or SLC25A29 or SLC22A4

86. Carnitine O-Acetyltransferase, EC 2.3.1.7
   (11Z,14Z,17Z)-eicosatrienoyl-CoA + L-carnitine <-> (11Z,14Z,17Z)-eicosatrienoylcarnitine + CoA  (mitochondria)
   Genes: CRAT or CPT2

87. HMR 2737
   13,16,19-docosatrienoylcarnitine [cytosol] + L-carnitine [mitochondria] <-> 13,16,19-docosatrienoylcarnitine [mitochondria] + L-carnitine [cytosol]
   Genes: SLC22A9 or SLC22A1 or SLC25A20 or SLC25A29 or SLC22A4

88. Carnitine O-Acetyltransferase, EC 2.3.1.7
   13,16,19-docosatrienoyl-CoA + L-carnitine <-> 13,16,19-docosatrienoylcarnitine + CoA  (mitochondria)
   Genes: CRAT or CPT2

89. HMR 2740
   10,13,16,19-docosatetraenoylcarnitine [cytosol] + L-carnitine [mitochondria] <-> 10,13,16,19-docosatetraenoylcarnitine [mitochondria] + L-carnitine [cytosol]
   Genes: SLC22A9 or SLC22A1 or SLC25A20 or SLC25A29 or SLC22A4

90. Carnitine O-Acetyltransferase, EC 2.3.1.7
   10,13,16,19-docosatetraenoyl-CoA + L-carnitine <-> 10,13,16,19-docosatetraenoylcarnitine + CoA  (mitochondria)
   Genes: CRAT or CPT2

91. HMR_2744
   L-carnitine [cytosol] + linoleic-carnitine [mitochondria] <-> L-carnitine [mitochondria] + linoleic-carnitine [cytosol]
   Genes: SLC22A9 or SLC22A1 or SLC25A20 or SLC25A29 or SLC22A4

92. HMR_2748
   gamma-linolenoylcarnitine [mitochondria] + L-carnitine [cytosol] <-> gamma-linolenoylcarnitine [cytosol] + L-carnitine [mitochondria]
   Genes: SLC22A9 or SLC22A1 or SLC25A20 or SLC25A29 or SLC22A4

93. HMR_2750, EC 2.3.1.7
   CoA + gamma-linolenoylcarnitine <-> gamma-linolenoyl-CoA + L-carnitine  (mitochondria)
   Genes: CRAT or CPT2

94. HMR 2753
   eicosatrienoylcarnitine [mitochondria] + L-carnitine [cytosol] <-> eicosatrienoylcarnitine [cytosol] + L-carnitine [mitochondria]
   Genes: SLC22A9 or SLC22A1 or SLC25A20 or SLC25A29 or SLC22A4

95. HMR_2754, EC 2.3.1.7
   CoA + eicosatrienoylcarnitine <-> dihomo-gamma-linolenoyl-CoA + L-carnitine  (mitochondria)
   Genes: CRAT or CPT2

96. HMR 2757
   arachidonyl-carnitine [mitochondria] + L-carnitine [cytosol] <-> arachidonyl-carnitine [cytosol] + L-carnitine [mitochondria]
   Genes: SLC22A9 or SLC22A1 or SLC25A20 or SLC25A29 or SLC22A4

97. HMR_2758, EC 2.3.1.7
   arachidonyl-carnitine + CoA <-> arachidonyl-CoA + L-carnitine  (mitochondria)
   Genes: CRAT or CPT2

98. HMR 2760
   L-carnitine [cytosol] + ocosatetraenoylcarnitine [mitochondria] <-> L-carnitine [mitochondria] + ocosatetraenoylcarnitine [cytosol]
   Genes: SLC22A9 or SLC22A1 or SLC25A20 or SLC25A29 or SLC22A4

99. HMR_2761, EC 2.3.1.7
   (7Z,10Z,13Z,16Z)-docosatetraenoyl-CoA + L-carnitine <-> CoA + ocosatetraenoylcarnitine  (mitochondria)
   Genes: CRAT or CPT2

100. HMR 2764
   (4Z,7Z,10Z,13Z,16Z)-docosapentaenoylcarnitine [cytosol] + L-carnitine [mitochondria] <-> (4Z,7Z,10Z,13Z,16Z)-docosapentaenoylcarnitine [mitochondria] + L-carnitine [cytosol]
   Genes: SLC22A9 or SLC22A1 or SLC25A20 or SLC25A29 or SLC22A4

101. HMR_2766, EC 2.3.1.7
   (4Z,7Z,10Z,13Z,16Z)-docosapentaenoyl-CoA + L-carnitine <-> (4Z,7Z,10Z,13Z,16Z)-docosapentaenoylcarnitine + CoA  (mitochondria)
   Genes: CRAT or CPT2

102. HMR 2769
   eicosadienoylcarnitine [mitochondria] + L-carnitine [cytosol] <-> eicosadienoylcarnitine [cytosol] + L-carnitine [mitochondria]
   Genes: SLC22A9 or SLC22A1 or SLC25A20 or SLC25A29 or SLC22A4

103. Carnitine O-Acetyltransferase, EC 2.3.1.7
   (11Z,14Z)-eicosadienoyl-CoA + L-carnitine <-> CoA + eicosadienoylcarnitine  (mitochondria)
   Genes: CRAT or CPT2

104. HMR 2772
   (13Z,16Z)-docosadienoylcarnitine [cytosol] + L-carnitine [mitochondria] <-> (13Z,16Z)-docosadienoylcarnitine [mitochondria] + L-carnitine [cytosol]
   Genes: SLC22A9 or SLC22A1 or SLC25A20 or SLC25A29 or SLC22A4

105. Carnitine O-Acetyltransferase, EC 2.3.1.7
   (13Z,16Z)-docosadienoyl-CoA + L-carnitine <-> (13Z,16Z)-docosadienoylcarnitine + CoA  (mitochondria)
   Genes: CRAT or CPT2

106. HMR 2775
   10,13,16-docosatrienoylcarnitine [cytosol] + L-carnitine [mitochondria] <-> 10,13,16-docosatrienoylcarnitine [mitochondria] + L-carnitine [cytosol]
   Genes: SLC22A9 or SLC22A1 or SLC25A20 or SLC25A29 or SLC22A4

107. Carnitine O-Acetyltransferase, EC 2.3.1.7
   10,13,16-docosatrienoyl-CoA + L-carnitine <-> 10,13,16-docosatrienoylcarnitine + CoA  (mitochondria)
   Genes: CRAT or CPT2

108. HMR 3520
   4,8-dimethylnonanoylcarnitine [cytosol] + L-carnitine [mitochondria] <-> 4,8-dimethylnonanoylcarnitine [mitochondria] + L-carnitine [cytosol]

109. HMR_3519
   4(R),8-dimethyl-nonanoyl-CoA + L-carnitine <-> 4,8-dimethylnonanoylcarnitine + CoA  (mitochondria)

110. HMR 8418
   2,6-dimethylheptanoyl-carnitine [cytosol] + L-carnitine [mitochondria] <-> 2,6-dimethylheptanoyl-carnitine [mitochondria] + L-carnitine [cytosol]

111. HMR_8417
   2(S),6-dimethyl-heptanoyl-CoA + L-carnitine <-> 2,6-dimethylheptanoyl-carnitine + CoA  (mitochondria)

112. HMR_2745, EC 2.3.1.7
   CoA + linoleic-carnitine -> L-carnitine + linoleoyl-CoA  (mitochondria)
   Genes: CRAT or CPT2

Subsystem: Carnitine shuttle (mitochondrial)